One subsystem of iCV785 (rpazuki/Organisms-Of-Interest), a genome-scale metabolic model of an organism or community that the file does not name: 6 reactions and 4 genes.

reaction | equation | compartment | EC | gene rule | PMID
NADPYROPHOSPHAT-RXN | NAD+ + H2O → AMP + nicotinamide mononucleotide + 2 H+ | cytosol | 3.6.1.22 | Rhimi1_1_246131 | -
NMNNUCLEOSID-RXN | nicotinamide mononucleotide + H2O → nicotinamide + H+ + D-ribose-5-phosphate | cytosol | 3.2.2.14 | - | -
NICOTINAMID-RXN | nicotinamide + H2O → ammonia + nicotinate + H+ | cytosol | 3.5.1.19 | Rhimi1_1_294626 | -
NICOTINATEPRIBOSYLTRANS-RXN | nicotinate + H+ + 5-phospho-alpha-D-ribose 1-diphosphate → nicotinate mononucleotide + diphosphate | cytosol | 2.4.2.11 | Rhimi1_1_209936 | -
NMNAMIDOHYDRO-RXN | nicotinamide mononucleotide + H2O → ammonia + nicotinate mononucleotide + H+ | cytosol | 3.5.1.42 | Rhimi1_1_199433 | -
NADNUCLEOSID-RXN | NAD+ + H2O → ADP-ribose + nicotinamide + H+ | cytosol | 3.2.2.5 | - | -

Subsystem: NAD salvage pathway I (PNC VI cycle)